One subsystem of GCA_051201525.1 (dienerlab/2026_strain_course), a genome-scale metabolic model of an organism or community that the file does not name: 4 reactions and 3 genes.

1. ATP:L-aspartate 4-phosphotransferase, EC 2.7.2.4
   ATP + L-Aspartate <=> ADP + 4-Phospho-L-aspartate  (cytosol)
   Genes: CP170812_1_1873
   KEGG R00480; MetaNetX MNXR96085

2. L-Aspartate-4-semialdehyde:NADP+ oxidoreductase (phosphorylating), EC 1.2.1.11
   Phosphate + NADP + L-Aspartate4-semialdehyde <=> H+ + NADPH + 4-Phospho-L-aspartate  (cytosol)
   Genes: CP170812_1_1701
   KEGG R02291; MetaNetX MNXR96039

3. L-Homoserine:NAD+ oxidoreductase, EC 1.1.1.3
   H+ + NADH + L-Aspartate4-semialdehyde => NAD + L-Homoserine  (cytosol)
   Genes: CP170812_1_1875
   KEGG R01773; MetaNetX MNXR100735

4. L-Homoserine:NADP+ oxidoreductase, EC 1.1.1.3
   H+ + NADPH + L-Aspartate4-semialdehyde => NADP + L-Homoserine  (cytosol)
   Genes: CP170812_1_1875
   KEGG R01775; MetaNetX MNXR100734

Genes: CP170812_1_1873, CP170812_1_1875, CP170812_1_1701

Subsystem: L-homoserine biosynthesis